BbovisT2Bo (maureencarey/paradigm): Reactions with no subsystem (part 1 of 2)
Organism: an organism or community that the file does not name
170 reactions and 51 genes.

1. Ceramide 1 hydroxylase  24C (CERH124)
   Ceramide 1 Sphinganinen C240 + H+ + Nicotinamide adenine dinucleotide phosphate - reduced + O2 -> Ceramide 2 Phytosphingosinen C240 + H2O + Nicotinamide adenine dinucleotide phosphate  (cytosol)
   Genes: BBOV_I004720-t26_1-p1
   MetaNetX MNXR96638

2. 4-Methyl-2-oxopentanoate:lipoamide oxidoreductase(decarboxylating and acceptor-2-methylpropanoylating) (4M2OPLOXRD), EC 1.2.4.4
   4-Methyl-2-oxopentanoate + H+ + Lipoamide -> S-(3-Methylbutanoyl)-dihydrolipoamide + CO2  (cytosol)
   Genes: BBOV_IV008190-t26_1-p1
   MetaNetX MNXR95029

3. Dihydrolipoyllysine-residue (2-methylpropanoyl)transferase, Isovaleryl-CoA forming (DHRT_ivcoac)
   S-(3-Methylbutanoyl)-dihydrolipoamide + Coenzyme A -> Dihydrolipoamide + Isovaleryl-CoA  (cytosol)
   Genes: BBOV_II001300-t26_1-p1

4. Flavodoxin reductase (NADPH) (FLDR), EC 1.19.1.1
   Flavodoxin (oxidized) - obsolete + H+ + Nicotinamide adenine dinucleotide phosphate - reduced -> Flavodoxin (reduced) - obsolete + Nicotinamide adenine dinucleotide phosphate  (cytosol)
   Genes: BBOV_I000280-t26_1-p1
   KEGG R11485; MetaNetX MNXR99598

5. Ceramide 1 hydroxylase  26C (CERH126)
   Ceramide 1 Sphinganinen C260 + H+ + Nicotinamide adenine dinucleotide phosphate - reduced + O2 -> Ceramide 2 Phytosphingosinen C260 + H2O + Nicotinamide adenine dinucleotide phosphate  (cytosol)
   Genes: BBOV_I004720-t26_1-p1
   MetaNetX MNXR96639

6. DsbD reductase (DSBDR)
   Fused thiol:disulfide interchange protein (oxidized) + Reduced thioredoxin -> Fused thiol:disulfide interchange protein (reduced) + Oxidized thioredoxin  (cytosol)
   Genes: BBOV_I003690-t26_1-p1 or BBOV_IV009100-t26_1-p1
   MetaNetX MNXR97794

7. Inorganic pyrophosphatase (IDPmc)
   H2O + Diphosphate -> 2 Phosphate  (cytosol)
   Genes: BBOV_III010840-t26_1-p1

8. Phosphofructokinase (PFKhc)
   ATP + Beta-D-Fructose 6-phosphate -> ADP + Beta-D-Fructose 1,6-bisphosphate + H+  (cytosol)
   Genes: BBOV_II006170-t26_1-p1

9. Fructose-bisphosphate aldolase (FBAhc)
   Beta-D-Fructose 1,6-bisphosphate -> Dihydroxyacetone phosphate + Glyceraldehyde 3-phosphate  (cytosol)
   Genes: BBOV_IV000790-t26_1-p1

10. Glycerol-3-phosphate oxidase (G3POc)
   Dihydroxyacetone phosphate + Hydrogen peroxide -> Glycerol 3-phosphate + O2  (cytosol)
   Genes: BBOV_III000930-t26_1-p1

11. CDP diacylglycerol  serine O phosphatidyltransferae  yeast specific  mitochondrial (CDPDGPm_SCc)
   0.01 CDPdiacylglycerol yeast specific + Glycerol 3-phosphate -> CMP + H+ + 0.01 Phosphatidylglycerophosphate yeast specific  (cytosol)
   Genes: BBOV_IV011790-t26_1-p1

12. Sedoheptulose 1,7-bisphosphate D-glyceraldehyde-3-phosphate-lyase (FBA3hic)
   Dihydroxyacetone phosphate + D-Erythrose 4-phosphate -> Sedoheptulose 1,7-bisphosphate  (cytosol)
   Genes: BBOV_IV000790-t26_1-p1

13. Fructose-bisphosphate aldolase, flagellar (FBAfc)
   Beta-D-Fructose 1,6-bisphosphate -> Dihydroxyacetone phosphate + Glyceraldehyde 3-phosphate  (cytosol)
   Genes: BBOV_IV000790-t26_1-p1

14. Fructose-bisphosphate aldolase, mitochondria (FBAmc)
   Beta-D-Fructose 1,6-bisphosphate -> Dihydroxyacetone phosphate + Glyceraldehyde 3-phosphate  (cytosol)
   Genes: BBOV_IV000790-t26_1-p1

15. Pyruvate dehydrogenase (lipoamide), chloroplast irreversible (PDHam2hic)
   2-(alpha-Hydroxyethyl)thiamine diphosphate + Lipoamide -> S-Acetyldihydrolipoamide + Thiamine diphosphate  (cytosol)
   Genes: BBOV_IV008190-t26_1-p1

16. 3-methyl-2-oxobutanoate dehydrogenase, 4-Methyl-2-oxopentanoate transforming (MOD_4mopc)
   4-Methyl-2-oxopentanoate + H+ + Thiamine diphosphate -> 3-Methyl-1-hydroxybutyl-ThPP + CO2  (cytosol)
   Genes: BBOV_III008200-t26_1-p1 and BBOV_IV008190-t26_1-p1

17. 3-methyl-2-oxobutanoate dehydrogenase, 3-Methyl-1-hydroxybutyl-ThPP transforming (MOD_3mhtppc)
   3-Methyl-1-hydroxybutyl-ThPP + Lipoamide -> S-(3-Methylbutanoyl)-dihydrolipoamide + Thiamine diphosphate  (cytosol)
   Genes: BBOV_III008200-t26_1-p1 and BBOV_IV008190-t26_1-p1

18. 3-methyl-2-oxobutanoate dehydrogenase (MODc)
   3-Methyl-2-oxobutanoate + H+ + Thiamine diphosphate -> 2-Methyl-1-hydroxypropyl-ThPP + CO2  (cytosol)
   Genes: BBOV_III008200-t26_1-p1 and BBOV_IV008190-t26_1-p1

19. 3-methyl-2-oxobutanoate dehydrogenase, 2-Methyl-1-hydroxypropyl-ThPP transforming (MOD_2mhopc)
   2-Methyl-1-hydroxypropyl-ThPP + Lipoamide -> S-(2-Methylpropanoyl)-dihydrolipoamide + Thiamine diphosphate  (cytosol)
   Genes: BBOV_III008200-t26_1-p1 and BBOV_IV008190-t26_1-p1

20. Dihydrolipoyllysine-residue (2-methylpropanoyl)transferase, Isobutyryl-CoA forming (DHRT_ibcoac)
   S-(2-Methylpropanoyl)-dihydrolipoamide + Coenzyme A -> Dihydrolipoamide + Isobutyryl-CoA  (cytosol)
   Genes: BBOV_II001300-t26_1-p1

21. 3-methyl-2-oxobutanoate dehydrogenase, 3-Methyl-2-oxopentanoate transforming (MOD_3mopc)
   (S)-3-Methyl-2-oxopentanoate + H+ + Thiamine diphosphate -> 2-Methyl-1-hydroxybutyl-ThPP + CO2  (cytosol)
   Genes: BBOV_III008200-t26_1-p1 and BBOV_IV008190-t26_1-p1

22. 3-methyl-2-oxobutanoate dehydrogenase, 2-Methyl-1-hydroxybutyl-ThPP transforming (MOD_2mbdhlc)
   2-Methyl-1-hydroxybutyl-ThPP + Lipoamide -> S-(2-Methylbutanoyl)-dihydrolipoamide + Thiamine diphosphate  (cytosol)
   Genes: BBOV_III008200-t26_1-p1 and BBOV_IV008190-t26_1-p1

23. Dihydrolipoyllysine-residue (2-methylpropanoyl)transferase, 2-Methylbutanoyl-CoA forming (DHRT_2mbcoac)
   S-(2-Methylbutanoyl)-dihydrolipoamide + Coenzyme A -> 2-Methylbutanoyl-CoA + Dihydrolipoamide  (cytosol)
   Genes: BBOV_II001300-t26_1-p1

24. Heme c ligase (mitochondria) (HEMELmc)
   Apocytochrome c + Protoheme C34H30FeN4O4 -> Cytochrome c  (cytosol)
   Genes: BBOV_III011500-t26_1-p1

25. 5,10-Methenyltetrahydrofolate aminomethyltransferase (ammonia-forming) (MTAM_nh4c)
   S Aminomethyldihydrolipoylprotein + H+ + 5,6,7,8-Tetrahydrofolate -> Dihydrolipolprotein + 5,10-Methylenetetrahydrofolate + Ammonium  (cytosol)
   Genes: BBOV_I003630-t26_1-p1

26. Porphobilinogen synthase (PPBNGS_1c)
   2 5-Amino-4-oxopentanoate + H+ -> 2 H2O + Porphobilinogen  (cytosol)
   Genes: BBOV_II001120-t26_1-p1

27. Farnesyl pyrophosphate synthase, chloroplast (FPPShc)
   Geranyl diphosphate + Isopentenyl diphosphate -> Farnesyl diphosphate + H+ + Diphosphate  (cytosol)
   Genes: BBOV_I000120-t26_1-p1

28. 4-hydroxy-3-methylbut-2-en-1-yl diphosphate synthase (HDSc)
   2-C-methyl-D-erythritol 2,4-cyclodiphosphate + Protein dithiol -> 1-hydroxy-2-methyl-2-(E)-butenyl 4-diphosphate + H2O + H+ + Protein disulfide  (cytosol)
   Genes: BBOV_II006930-t26_1-p1

29. Heme c ligase (chloroplast) (HEMELhc)
   Apocytochrome c + Protoheme C34H30FeN4O4 -> Cytochrome c  (cytosol)
   Genes: BBOV_III011500-t26_1-p1

30. 2 Hexaprenyl 6 methoxyphenol monooxygenase  mitochondrial (2HP6MPMOmc)
   2 Hexaprenyl 6 methoxyphenol + O2 -> 2 Hexaprenyl 6 methoxy 1 4 benzoquinone + H2O  (cytosol)
   Genes: BBOV_IV000470-t26_1-p1

31. 2 hexaprenyl 6 methoxy 1 4 benzoquinone methyltransferase  mitochondrial (2HPMBQMTmc)
   2 Hexaprenyl 6 methoxy 1 4 benzoquinone + S-Adenosyl-L-methionine -> 2 hexaprenyl 3 methyl 6 methoxy 1 4 benzoquinone + S-Adenosyl-L-homocysteine + H+  (cytosol)
   Genes: BBOV_IV000470-t26_1-p1

32. 2 hexaprenyl 3 methyl 6 methoxy 1 4 benzoquinone monooxygenase  mitochondrial (2HPMMBQMOmc)
   2 hexaprenyl 3 methyl 6 methoxy 1 4 benzoquinone + 0.5 O2 -> 2 hexaprenyl 3 methyl 5 hydroxy 6 methoxy 1 4 benzoquinone  (cytosol)
   Genes: BBOV_IV000470-t26_1-p1

33. 2 hexaprenyl 3 methyl 5 hydroxy 6 methoxy 1 4 benzoquinone methyltransferase  mitochondrial (2HMHMBQMTmc)
   2 hexaprenyl 3 methyl 5 hydroxy 6 methoxy 1 4 benzoquinone + S-Adenosyl-L-methionine -> S-Adenosyl-L-homocysteine + H+ + Ubiquinone 6  (cytosol)
   Genes: BBOV_IV000470-t26_1-p1

34. Fatty acyl ACP synthase  n C141ACP   mitochondrial (FAS141ACPmc)
   Dodecanoyl-ACP (n-C12:0ACP) + 4 H+ + Malonyl-[acyl-carrier protein] + 3 Nicotinamide adenine dinucleotide phosphate - reduced + O2 -> Acyl carrier protein + CO2 + 3 H2O + 3 Nicotinamide adenine dinucleotide phosphate + Cis-tetradec-7-enoyl-[acyl-carrier protein] (n-C14:1)  (cytosol)
   Genes: BBOV_I004020-t26_1-p1

35. Long-chain-fatty-acid-[acyl-carrier-protein] ligase (18:1(9Z)) (AACP1819ZSc)
   Acyl carrier protein + ATP + Octadecenoate (18:1(9Z)) -> AMP + H+ + Cis-octadec-9-enoyl-[acyl-carrier protein] ((9Z)-n-C18:1) + Diphosphate  (cytosol)
   Genes: BBOV_III010400-t26_1-p1

36. Long-chain-fatty-acid-[acyl-carrier-protein] ligase (14:0) (AACPS1_1c)
   Acyl carrier protein + ATP + Tetradecanoate (n-C14:0) -> AMP + H+ + Myristoyl-ACP (n-C14:0ACP) + Diphosphate  (cytosol)
   Genes: BBOV_III010400-t26_1-p1

37. Fatty acyl ACP synthase  n C161ACP   mitochondrial (FAS161ACPmc)
   4 H+ + Malonyl-[acyl-carrier protein] + Myristoyl-ACP (n-C14:0ACP) + 3 Nicotinamide adenine dinucleotide phosphate - reduced + O2 -> Acyl carrier protein + CO2 + 3 H2O + Cis-hexadec-9-enoyl-[acyl-carrier protein] (n-C16:1) + 3 Nicotinamide adenine dinucleotide phosphate  (cytosol)
   Genes: BBOV_I004020-t26_1-p1

38. Long-chain-fatty-acid-[acyl-carrier-protein] ligase (16:0) (AACPS3_1c)
   Acyl carrier protein + ATP + Hexadecanoate (n-C16:0) -> AMP + H+ + Palmitoyl-ACP (n-C16:0ACP) + Diphosphate  (cytosol)
   Genes: BBOV_III010400-t26_1-p1

39. Fatty acyl ACP synthase  n C182ACP   mitochondrial (FAS182ACPmc)
   5 H+ + Malonyl-[acyl-carrier protein] + 4 Nicotinamide adenine dinucleotide phosphate - reduced + 2 O2 + Palmitoyl-ACP (n-C16:0ACP) -> Acyl carrier protein + CO2 + 5 H2O + 4 Nicotinamide adenine dinucleotide phosphate + Octadecynoyl ACP n C182ACP  (cytosol)
   Genes: BBOV_I004020-t26_1-p1

40. Long-chain-fatty-acid-[acyl-carrier-protein] ligase (16:1(9Z)) (AACPS4_1c)
   Acyl carrier protein + ATP + Hexadecenoate (n-C16:1) -> AMP + H+ + Cis-hexadec-9-enoyl-[acyl-carrier protein] (n-C16:1) + Diphosphate  (cytosol)
   Genes: BBOV_III010400-t26_1-p1

41. Long-chain-fatty-acid-[acyl-carrier-protein] ligase (18:1(11Z)) (AACPS5_1c)
   Acyl carrier protein + ATP + Octadecenoate (n-C18:1) -> AMP + H+ + Cis-octadec-11-enoyl-[acyl-carrier protein] (n-C18:1) + Diphosphate  (cytosol)
   Genes: BBOV_III010400-t26_1-p1

42. Long-chain-fatty-acid-[acyl-carrier-protein] ligase (18:0) (AACPS6_1c)
   Acyl carrier protein + ATP + Octadecanoate (n-C18:0) -> AMP + H+ + Octadecanoyl-ACP (n-C18:0ACP) + Diphosphate  (cytosol)
   Genes: BBOV_III010400-t26_1-p1

43. Stearoyl-[acyl-carrier-protein] delta9-desaturase ((9Z)-n-C18:1) (ACP1819ZD9DSc)
   Oxidized ferredoxin + 4 Nicotinamide adenine dinucleotide phosphate - reduced + O2 + Octadecanoyl-ACP (n-C18:0ACP) -> Reduced ferredoxin + 2 H2O + 4 Nicotinamide adenine dinucleotide phosphate + Cis-octadec-9-enoyl-[acyl-carrier protein] ((9Z)-n-C18:1)  (cytosol)
   Genes: BBOV_II005080-t26_1-p1

44. Ammonia:ferredoxin oxidoreductase (NO2Rc)
   6 Reduced ferredoxin + Nitrite -> 6 Oxidized ferredoxin + 2 H2O + 4 H+ + Ammonium  (cytosol)
   Genes: BBOV_II005080-t26_1-p1

45. Monogalatcosyldiacylglycerol 16-carbon delta4-desaturase (18:2(9Z,12Z)/16:3(4Z,7Z,10Z)) (MGDGD4DS1829Z12Z1634Z7Z10Zc)
   Oxidized ferredoxin + Monogalactosyldiacylglycerol (1-(9Z,12Z)-octadecadienoyl,2-(7Z,10Z)-hexadecadienoyl, 18:2(9Z,12Z)/16:2(7Z,10Z)) + 4 Nicotinamide adenine dinucleotide phosphate - reduced + O2 -> Reduced ferredoxin + 2 H2O + Monogalactosyldiacylglycerol (1-(9Z,12Z)-octadecadienoyl,2-(4Z,7Z,10Z)-hexadecatrienoyl, 18:2(9Z,12Z)/16:3(4Z,7Z,10Z)) + 4 Nicotinamide adenine dinucleotide phosphate  (cytosol)
   Genes: BBOV_II005080-t26_1-p1

46. Cyclic Electron Flow (CEFc)
   Reduced ferredoxin + 2 Plastocyanin(Cu2+) -> Oxidized ferredoxin + 4 H+ + 2 Plastocyanin(Cu+)  (cytosol)
   Genes: BBOV_II005080-t26_1-p1

47. Omega-3 desaturase (18:2(9Z,12Z)/16:4(4Z,7Z,10Z,13Z)) (MGDGW3DS1829Z12Z1644Z7Z10Z13Zc)
   Oxidized ferredoxin + Monogalactosyldiacylglycerol (1-(9Z,12Z)-octadecadienoyl,2-(4Z,7Z,10Z)-hexadecatrienoyl, 18:2(9Z,12Z)/16:3(4Z,7Z,10Z)) + 4 Nicotinamide adenine dinucleotide phosphate - reduced + O2 -> Reduced ferredoxin + 2 H2O + Monogalactosyldiacylglycerol (1-(9Z,12Z)-octadecadienoyl,2-(4Z,7Z,10Z,13Z)-hexadecatetraenoyl, 18:2(9Z,12Z)/16:4(4Z,7Z,10Z,13Z)) + 4 Nicotinamide adenine dinucleotide phosphate  (cytosol)
   Genes: BBOV_II005080-t26_1-p1

48. Beta-carotene ketolase (BCAROKTc)
   Beta-Carotene + Reduced ferredoxin + O2 -> Echinenone + Oxidized ferredoxin + H2O + 2 H+  (cytosol)
   Genes: BBOV_II005080-t26_1-p1

49. Omega-3 desaturase (18:3(9Z,12Z,15Z)/16:4(4Z,7Z,10Z,13Z)) (MGDG) (MGDGW3DS1839Z12Z15Z1644Z7Z10Z13Z1c)
   Oxidized ferredoxin + Monogalactosyldiacylglycerol (1-(9Z,12Z)-octadecadienoyl,2-(4Z,7Z,10Z,13Z)-hexadecatetraenoyl, 18:2(9Z,12Z)/16:4(4Z,7Z,10Z,13Z)) + 4 Nicotinamide adenine dinucleotide phosphate - reduced + O2 -> Reduced ferredoxin + 2 H2O + Monogalactosyldiacylglycerol (1-(9Z,12Z,15Z)-octadecatrienoyl,2-(4Z,7Z,10Z,13Z)-hexadecatetraenoyl, 18:3(9Z,12Z,15Z)/16:4(4Z,7Z,10Z,13Z)) + 4 Nicotinamide adenine dinucleotide phosphate  (cytosol)
   Genes: BBOV_II005080-t26_1-p1

50. Glutamate synthase (ferrodoxin dependent) (GLUS_ferrc)
   2-Oxoglutarate + 2 Reduced ferredoxin + L-Glutamine -> 2 Oxidized ferredoxin + 2 L-Glutamate + 2 H+  (cytosol)
   Genes: BBOV_II005080-t26_1-p1

51. Omega-3 desaturase (18:3(9Z,12Z,15Z)/16:4(4Z,7Z,10Z,13Z)) (MGDG) (MGDGW3DS1839Z12Z15Z1644Z7Z10Z13Z2c)
   Oxidized ferredoxin + Monogalactosyldiacylglycerol (1-(9Z,12Z,15Z)-octadecatrienoyl,2-(7Z,10Z,13Z)-hexadecatrienoyl, 18:3(9Z,12Z,15Z)/16:3(7Z,10Z,13Z)) + 4 Nicotinamide adenine dinucleotide phosphate - reduced + O2 -> Reduced ferredoxin + 2 H2O + Monogalactosyldiacylglycerol (1-(9Z,12Z,15Z)-octadecatrienoyl,2-(4Z,7Z,10Z,13Z)-hexadecatetraenoyl, 18:3(9Z,12Z,15Z)/16:4(4Z,7Z,10Z,13Z)) + 4 Nicotinamide adenine dinucleotide phosphate  (cytosol)
   Genes: BBOV_II005080-t26_1-p1

52. Phosphatidylglycerol palmitate-delta3t-desaturase (18:1(9Z)/16:1(3E)) (PGD3TDS1819Z1613Ec)
   Oxidized ferredoxin + 4 Nicotinamide adenine dinucleotide phosphate - reduced + O2 + Phosphatidylglycerol (1-(9Z)-octadecenoyl,2-hexadecanoyl, 18:1(9Z)/16:0) -> Reduced ferredoxin + 2 H2O + 4 Nicotinamide adenine dinucleotide phosphate + Phosphatidylglycerol (1-(9Z)-octadecenoyl,2-(3E)-hexadecenoyl, 18:1(9Z)/16:1(3E))  (cytosol)
   Genes: BBOV_II005080-t26_1-p1

53. Phosphatidylglycerol palmitate-delta3t-desaturase (18:2(9Z,12Z)/16:1(3E)) (PGD3TDS1829Z12Z1613Ec)
   Oxidized ferredoxin + 4 Nicotinamide adenine dinucleotide phosphate - reduced + O2 + Phosphatidylglycerol (1-(9Z,12Z)-octadecadienoyl,2-hexadecanoyl, 18:2(9Z,12Z)/16:0) -> Reduced ferredoxin + 2 H2O + 4 Nicotinamide adenine dinucleotide phosphate + Phosphatidylglycerol (1-(9Z,12Z)-octadecadienoyl,2-(3E)-hexadecenoyl, 18:2(9Z,12Z)/16:1(3E))  (cytosol)
   Genes: BBOV_II005080-t26_1-p1

54. Omega-6 desaturase (18:1(9Z)/16:2(7Z,10Z)) (MGDG) (MGDGW6DS1819Z1627Z10Zc)
   Oxidized ferredoxin + Monogalactosyldiacylglycerol (1-(9Z)-octadecenoyl,2-(7Z)-hexadecenoyl, 18:1(9Z)/16:1(7Z)) + 4 Nicotinamide adenine dinucleotide phosphate - reduced + O2 -> Reduced ferredoxin + 2 H2O + Monogalactosyldiacylglycerol (1-(9Z)-octadecenoyl,2-(7Z,10Z)-hexadecadienoyl, 18:1(9Z)/16:2(7Z,10Z)) + 4 Nicotinamide adenine dinucleotide phosphate  (cytosol)
   Genes: BBOV_II005080-t26_1-p1

55. Omega-6 desaturase (18:2(9Z,12Z)/16:2(7Z,10Z)) (MGDG) (MGDGW6DS1829Z12Z1627Z10Z1c)
   Oxidized ferredoxin + Monogalactosyldiacylglycerol (1-(9Z)-octadecenoyl,2-(7Z,10Z)-hexadecadienoyl, 18:1(9Z)/16:2(7Z,10Z)) + 4 Nicotinamide adenine dinucleotide phosphate - reduced + O2 -> Reduced ferredoxin + 2 H2O + Monogalactosyldiacylglycerol (1-(9Z,12Z)-octadecadienoyl,2-(7Z,10Z)-hexadecadienoyl, 18:2(9Z,12Z)/16:2(7Z,10Z)) + 4 Nicotinamide adenine dinucleotide phosphate  (cytosol)
   Genes: BBOV_II005080-t26_1-p1

56. Omega-3 desaturase (18:2(9Z,12Z)/16:3(7Z,10Z,13Z)) (MGDG) (MGDGW3DS1829Z12Z1637Z10Z13Zc)
   Oxidized ferredoxin + Monogalactosyldiacylglycerol (1-(9Z,12Z)-octadecadienoyl,2-(7Z,10Z)-hexadecadienoyl, 18:2(9Z,12Z)/16:2(7Z,10Z)) + 4 Nicotinamide adenine dinucleotide phosphate - reduced + O2 -> Reduced ferredoxin + 2 H2O + Monogalactosyldiacylglycerol (1-(9Z,12Z)-octadecadienoyl,2-(7Z,10Z,13Z)-hexadecatrienoyl, 18:2(9Z,12Z)/16:3(7Z,10Z,13Z)) + 4 Nicotinamide adenine dinucleotide phosphate  (cytosol)
   Genes: BBOV_II005080-t26_1-p1

57. Omega-3 desaturase (18:3(9Z,12Z,15Z)/16:3(7Z,10Z,13Z)) (MGDG) (MGDGW3DS1839Z12Z15Z1637Z10Z13Z1c)
   Oxidized ferredoxin + Monogalactosyldiacylglycerol (1-(9Z,12Z)-octadecadienoyl,2-(7Z,10Z,13Z)-hexadecatrienoyl, 18:2(9Z,12Z)/16:3(7Z,10Z,13Z)) + 4 Nicotinamide adenine dinucleotide phosphate - reduced + O2 -> Reduced ferredoxin + 2 H2O + Monogalactosyldiacylglycerol (1-(9Z,12Z,15Z)-octadecatrienoyl,2-(7Z,10Z,13Z)-hexadecatrienoyl, 18:3(9Z,12Z,15Z)/16:3(7Z,10Z,13Z)) + 4 Nicotinamide adenine dinucleotide phosphate  (cytosol)
   Genes: BBOV_II005080-t26_1-p1

58. Monogalatcosyldiacylglycerol 16-carbon delta4-desaturase (18:2(9Z,12Z)/16:4(4Z,7Z,10Z,13Z)) (MGDGD4DS1829Z12Z1644Z7Z10Z13Zc)
   Oxidized ferredoxin + Monogalactosyldiacylglycerol (1-(9Z,12Z)-octadecadienoyl,2-(7Z,10Z,13Z)-hexadecatrienoyl, 18:2(9Z,12Z)/16:3(7Z,10Z,13Z)) + 4 Nicotinamide adenine dinucleotide phosphate - reduced + O2 -> Reduced ferredoxin + 2 H2O + Monogalactosyldiacylglycerol (1-(9Z,12Z)-octadecadienoyl,2-(4Z,7Z,10Z,13Z)-hexadecatetraenoyl, 18:2(9Z,12Z)/16:4(4Z,7Z,10Z,13Z)) + 4 Nicotinamide adenine dinucleotide phosphate  (cytosol)
   Genes: BBOV_II005080-t26_1-p1

59. Omega-3 desaturase (18:3(9Z,12Z,15Z)/16:2(7Z,10Z)) (MGDG) (MGDGW3DS1839Z12Z15Z1627Z10Zc)
   Oxidized ferredoxin + Monogalactosyldiacylglycerol (1-(9Z,12Z)-octadecadienoyl,2-(7Z,10Z)-hexadecadienoyl, 18:2(9Z,12Z)/16:2(7Z,10Z)) + 4 Nicotinamide adenine dinucleotide phosphate - reduced + O2 -> Reduced ferredoxin + 2 H2O + Monogalactosyldiacylglycerol (1-(9Z,12Z,15Z)-octadecatrienoyl,2-(7Z,10Z)-hexadecadienoyl, 18:3(9Z,12Z,15Z)/16:2(7Z,10Z)) + 4 Nicotinamide adenine dinucleotide phosphate  (cytosol)
   Genes: BBOV_II005080-t26_1-p1

60. Omega-3 desaturase (18:3(9Z,12Z,15Z)/16:3(7Z,10Z,13Z)) (MGDG) (MGDGW3DS1839Z12Z15Z1637Z10Z13Z2c)
   Oxidized ferredoxin + Monogalactosyldiacylglycerol (1-(9Z,12Z,15Z)-octadecatrienoyl,2-(7Z,10Z)-hexadecadienoyl, 18:3(9Z,12Z,15Z)/16:2(7Z,10Z)) + 4 Nicotinamide adenine dinucleotide phosphate - reduced + O2 -> Reduced ferredoxin + 2 H2O + Monogalactosyldiacylglycerol (1-(9Z,12Z,15Z)-octadecatrienoyl,2-(7Z,10Z,13Z)-hexadecatrienoyl, 18:3(9Z,12Z,15Z)/16:3(7Z,10Z,13Z)) + 4 Nicotinamide adenine dinucleotide phosphate  (cytosol)
   Genes: BBOV_II005080-t26_1-p1

61. Monogalatcosyldiacylglycerol 16-carbon delta4-desaturase (18:3(9Z,12Z,15Z)/16:3(4Z,7Z,10Z)) (MGDGD4DS1839Z12Z15Z1634Z7Z10Zc)
   Oxidized ferredoxin + Monogalactosyldiacylglycerol (1-(9Z,12Z,15Z)-octadecatrienoyl,2-(7Z,10Z)-hexadecadienoyl, 18:3(9Z,12Z,15Z)/16:2(7Z,10Z)) + 4 Nicotinamide adenine dinucleotide phosphate - reduced + O2 -> Reduced ferredoxin + 2 H2O + Monogalactosyldiacylglycerol (1-(9Z,12Z,15Z)-octadecatrienoyl,2-(4Z,7Z,10Z)-hexadecatrienoyl, 18:3(9Z,12Z,15Z)/16:3(4Z,7Z,10Z)) + 4 Nicotinamide adenine dinucleotide phosphate  (cytosol)
   Genes: BBOV_II005080-t26_1-p1

62. Monogalatcosyldiacylglycerol 16-carbon delta4-desaturase (18:3(9Z,12Z,15Z)/16:4(4Z,7Z,10Z,13Z)) (MGDGD4DS1839Z12Z15Z1644Z7Z10Z13Zc)
   Oxidized ferredoxin + Monogalactosyldiacylglycerol (1-(9Z,12Z,15Z)-octadecatrienoyl,2-(4Z,7Z,10Z)-hexadecatrienoyl, 18:3(9Z,12Z,15Z)/16:3(4Z,7Z,10Z)) + 4 Nicotinamide adenine dinucleotide phosphate - reduced + O2 -> Reduced ferredoxin + 2 H2O + Monogalactosyldiacylglycerol (1-(9Z,12Z,15Z)-octadecatrienoyl,2-(4Z,7Z,10Z,13Z)-hexadecatetraenoyl, 18:3(9Z,12Z,15Z)/16:4(4Z,7Z,10Z,13Z)) + 4 Nicotinamide adenine dinucleotide phosphate  (cytosol)
   Genes: BBOV_II005080-t26_1-p1

63. Omega-3 desaturase (18:1(9Z)/16:3(7Z,10Z,13Z)) (MGDG) (MGDGW3DS1819Z1637Z10Z13Zc)
   Oxidized ferredoxin + Monogalactosyldiacylglycerol (1-(9Z)-octadecenoyl,2-(7Z,10Z)-hexadecadienoyl, 18:1(9Z)/16:2(7Z,10Z)) + 4 Nicotinamide adenine dinucleotide phosphate - reduced + O2 -> Reduced ferredoxin + 2 H2O + Monogalactosyldiacylglycerol (1-(9Z)-octadecenoyl,2-(7Z,10Z,13Z)-hexadecatrienoyl, 18:1(9Z)/16:3(7Z,10Z,13Z)) + 4 Nicotinamide adenine dinucleotide phosphate  (cytosol)
   Genes: BBOV_II005080-t26_1-p1

64. Monogalatcosyldiacylglycerol 16-carbon delta4-desaturase (18:1(9Z)/16:4(4Z,7Z,10Z,13Z)) (MGDGD4DS1819Z1644Z7Z10Z13Zc)
   Oxidized ferredoxin + Monogalactosyldiacylglycerol (1-(9Z)-octadecenoyl,2-(7Z,10Z,13Z)-hexadecatrienoyl, 18:1(9Z)/16:3(7Z,10Z,13Z)) + 4 Nicotinamide adenine dinucleotide phosphate - reduced + O2 -> Reduced ferredoxin + 2 H2O + Monogalactosyldiacylglycerol (1-(9Z)-octadecenoyl,2-(4Z,7Z,10Z,13Z)-hexadecatetraenoyl, 18:1(9Z)/16:4(4Z,7Z,10Z,13Z)) + 4 Nicotinamide adenine dinucleotide phosphate  (cytosol)
   Genes: BBOV_II005080-t26_1-p1

65. Omega-6 desaturase (18:2(9Z,12Z)/16:4(4Z,7Z,10Z,13Z)) (MGDGW6DS1829Z12Z1644Z7Z10Z13Zc)
   Oxidized ferredoxin + Monogalactosyldiacylglycerol (1-(9Z)-octadecenoyl,2-(4Z,7Z,10Z,13Z)-hexadecatetraenoyl, 18:1(9Z)/16:4(4Z,7Z,10Z,13Z)) + 4 Nicotinamide adenine dinucleotide phosphate - reduced + O2 -> Reduced ferredoxin + 2 H2O + Monogalactosyldiacylglycerol (1-(9Z,12Z)-octadecadienoyl,2-(4Z,7Z,10Z,13Z)-hexadecatetraenoyl, 18:2(9Z,12Z)/16:4(4Z,7Z,10Z,13Z)) + 4 Nicotinamide adenine dinucleotide phosphate  (cytosol)
   Genes: BBOV_II005080-t26_1-p1

66. Omega-6 desaturase (18:2(9Z,12Z)/16:3(7Z,10Z,13Z)) (MGDG) (MGDGW6DS1829Z12Z1637Z10Z13Zc)
   Oxidized ferredoxin + Monogalactosyldiacylglycerol (1-(9Z)-octadecenoyl,2-(7Z,10Z,13Z)-hexadecatrienoyl, 18:1(9Z)/16:3(7Z,10Z,13Z)) + 4 Nicotinamide adenine dinucleotide phosphate - reduced + O2 -> Reduced ferredoxin + 2 H2O + Monogalactosyldiacylglycerol (1-(9Z,12Z)-octadecadienoyl,2-(7Z,10Z,13Z)-hexadecatrienoyl, 18:2(9Z,12Z)/16:3(7Z,10Z,13Z)) + 4 Nicotinamide adenine dinucleotide phosphate  (cytosol)
   Genes: BBOV_II005080-t26_1-p1

67. Omega-3 desaturase (18:3(9Z,12Z,15Z)/16:0) (PG) (PGW3DS1839Z12Z15Z160c)
   Oxidized ferredoxin + 4 Nicotinamide adenine dinucleotide phosphate - reduced + O2 + Phosphatidylglycerol (1-(9Z,12Z)-octadecadienoyl,2-hexadecanoyl, 18:2(9Z,12Z)/16:0) -> Reduced ferredoxin + 2 H2O + 4 Nicotinamide adenine dinucleotide phosphate + Phosphatidylglycerol (1-(9Z,12Z,15Z)-octadecatrienoyl,2-hexadecanoyl, 18:3(9Z,12Z,15Z)/16:0)  (cytosol)
   Genes: BBOV_II005080-t26_1-p1

68. Phosphatidylglycerol palmitate-delta3t-desaturase (18:3(9Z,12Z,15Z)/16:1(3E)) (PGD3TDS1839Z12Z15Z1613Ec)
   Oxidized ferredoxin + 4 Nicotinamide adenine dinucleotide phosphate - reduced + O2 + Phosphatidylglycerol (1-(9Z,12Z,15Z)-octadecatrienoyl,2-hexadecanoyl, 18:3(9Z,12Z,15Z)/16:0) -> Reduced ferredoxin + 2 H2O + 4 Nicotinamide adenine dinucleotide phosphate + Phosphatidylglycerol (1-(9Z,12Z,15Z)-octadecatrienoyl,2-(3E)-hexadecenoyl, 18:3(9Z,12Z,15Z)/16:1(3E))  (cytosol)
   Genes: BBOV_II005080-t26_1-p1

69. Omega-6 desaturase (18:2(9Z,12Z)/16:0) (PG) (PGW6DS1829Z12Z160c)
   Oxidized ferredoxin + 4 Nicotinamide adenine dinucleotide phosphate - reduced + O2 + Phosphatidylglycerol (1-(9Z)-octadecenoyl,2-hexadecanoyl, 18:1(9Z)/16:0) -> Reduced ferredoxin + 2 H2O + 4 Nicotinamide adenine dinucleotide phosphate + Phosphatidylglycerol (1-(9Z,12Z)-octadecadienoyl,2-hexadecanoyl, 18:2(9Z,12Z)/16:0)  (cytosol)
   Genes: BBOV_II005080-t26_1-p1

70. Glycolate dehydrogenase (GCLDHc)
   Oxidized ferredoxin + Glycolate -> Reduced ferredoxin + Glyoxylate  (cytosol)
   Genes: BBOV_IV001460-t26_1-p1

71. Digalatcosyldiacylglycerol 16-carbon delta4-desaturase (18:1(9Z)/16:3(4Z,7Z,10Z)) (DGDGD4DS1819Z1634Z7Z10Zc)
   Digalactosyldiacylglycerol (1-(9Z)-octadecenoyl,2-(7Z,10Z)-hexadecadienoyl, 18:1(9Z)/16:2(7Z,10Z)) + Oxidized ferredoxin + 4 Nicotinamide adenine dinucleotide phosphate - reduced + O2 -> Digalactosyldiacylglycerol (1-(9Z)-octadecenoyl,2-(4Z,7Z,10Z)-hexadecatrienoyl, 18:1(9Z)/16:3(4Z,7Z,10Z)) + Reduced ferredoxin + 2 H2O + 4 Nicotinamide adenine dinucleotide phosphate  (cytosol)
   Genes: BBOV_II005080-t26_1-p1

72. Omega-6 desaturase (18:2(9Z,12Z)/16:3(4Z,7Z,10Z)) (DGDGW6DS1829Z12Z1634Z7Z10Zc)
   Digalactosyldiacylglycerol (1-(9Z)-octadecenoyl,2-(4Z,7Z,10Z)-hexadecatrienoyl, 18:1(9Z)/16:3(4Z,7Z,10Z)) + Oxidized ferredoxin + 4 Nicotinamide adenine dinucleotide phosphate - reduced + O2 -> Digalactosyldiacylglycerol (1-(9Z,12Z)-octadecadienoyl,2-(4Z,7Z,10Z)-hexadecatrienoyl, 18:2(9Z,12Z)/16:3(4Z,7Z,10Z)) + Reduced ferredoxin + 2 H2O + 4 Nicotinamide adenine dinucleotide phosphate  (cytosol)
   Genes: BBOV_II005080-t26_1-p1

73. Omega-3 desaturase (18:3(9Z,12Z,15Z)/16:3(4Z,7Z,10Z)) (DGDG) (DGDGW3DS1839Z12Z15Z1634Z7Z10Zc)
   Digalactosyldiacylglycerol (1-(9Z,12Z)-octadecadienoyl,2-(4Z,7Z,10Z)-hexadecatrienoyl, 18:2(9Z,12Z)/16:3(4Z,7Z,10Z)) + Oxidized ferredoxin + 4 Nicotinamide adenine dinucleotide phosphate - reduced + O2 -> Digalactosyldiacylglycerol (1-(9Z,12Z,15Z)-octadecatrienoyl,2-(4Z,7Z,10Z)-hexadecatrienoyl, 18:3(9Z,12Z,15Z)/16:3(4Z,7Z,10Z)) + Reduced ferredoxin + 2 H2O + 4 Nicotinamide adenine dinucleotide phosphate  (cytosol)
   Genes: BBOV_II005080-t26_1-p1

74. Digalatcosyldiacylglycerol 16-carbon delta4-desaturase (18:3(9Z,12Z,15Z)/16:4(4Z,7Z,10Z,13Z)) (DGDGD4DS1839Z12Z15Z1644Z7Z10Z13Zc)
   Digalactosyldiacylglycerol (1-(9Z,12Z,15Z)-octadecatrienoyl,2-(4Z,7Z,10Z)-hexadecatrienoyl, 18:3(9Z,12Z,15Z)/16:3(4Z,7Z,10Z)) + Oxidized ferredoxin + 4 Nicotinamide adenine dinucleotide phosphate - reduced + O2 -> Digalactosyldiacylglycerol (1-(9Z,12Z,15Z)-octadecatrienoyl,2-(4Z,7Z,10Z,13Z)-hexadecatetraenoyl, 18:3(9Z,12Z,15Z)/16:4(4Z,7Z,10Z,13Z)) + Reduced ferredoxin + 2 H2O + 4 Nicotinamide adenine dinucleotide phosphate  (cytosol)
   Genes: BBOV_II005080-t26_1-p1

75. Omega-3 desaturase (18:3(9Z,12Z,15Z)/16:0) (DGDG) (DGDGW3DS1839Z12Z15Z160c)
   Digalactosyldiacylglycerol (1-(9Z,12Z)-octadecadienoyl,2-hexadecanoyl, 18:2(9Z,12Z)/16:0) + Oxidized ferredoxin + 4 Nicotinamide adenine dinucleotide phosphate - reduced + O2 -> Digalactosyldiacylglycerol (1-(9Z,12Z,15Z)-octadecatrienoyl,2-hexadecanoyl, 18:3(9Z,12Z,15Z)/16:0) + Reduced ferredoxin + 2 H2O + 4 Nicotinamide adenine dinucleotide phosphate  (cytosol)
   Genes: BBOV_II005080-t26_1-p1

76. Omega-3 desaturase (18:3(9Z,12Z,15Z)/16:2(7Z,10Z)) (DGDG) (DGDGW3DS1839Z12Z15Z1627Z10Zc)
   Digalactosyldiacylglycerol (1-(9Z,12Z)-octadecadienoyl,2-(7Z,10Z)-hexadecadienoyl, 18:2(9Z,12Z)/16:2(7Z,10Z)) + Oxidized ferredoxin + 4 Nicotinamide adenine dinucleotide phosphate - reduced + O2 -> Digalactosyldiacylglycerol (1-(9Z,12Z,15Z)-octadecatrienoyl,2-(7Z,10Z)-hexadecadienoyl, 18:3(9Z,12Z,15Z)/16:2(7Z,10Z)) + Reduced ferredoxin + 2 H2O + 4 Nicotinamide adenine dinucleotide phosphate  (cytosol)
   Genes: BBOV_II005080-t26_1-p1

77. Omega-3 desaturase (18:3(9Z,12Z,15Z)/16:3(7Z,10Z,13Z)) (DGDG) (DGDGW3DS1839Z12Z15Z1637Z10Z13Z2c)
   Digalactosyldiacylglycerol (1-(9Z,12Z,15Z)-octadecatrienoyl,2-(7Z,10Z)-hexadecadienoyl, 18:3(9Z,12Z,15Z)/16:2(7Z,10Z)) + Oxidized ferredoxin + 4 Nicotinamide adenine dinucleotide phosphate - reduced + O2 -> Digalactosyldiacylglycerol (1-(9Z,12Z,15Z)-octadecatrienoyl,2-(7Z,10Z,13Z)-hexadecatrienoyl, 18:3(9Z,12Z,15Z)/16:3(7Z,10Z,13Z)) + Reduced ferredoxin + 2 H2O + 4 Nicotinamide adenine dinucleotide phosphate  (cytosol)
   Genes: BBOV_II005080-t26_1-p1

78. Omega-3 desaturase (18:3(9Z,12Z,15Z)/16:4(4Z,7Z,10Z,13Z)) (DGDG) (DGDGW3DS1839Z12Z15Z1644Z7Z10Z13Zc)
   Digalactosyldiacylglycerol (1-(9Z,12Z,15Z)-octadecatrienoyl,2-(7Z,10Z,13Z)-hexadecatrienoyl, 18:3(9Z,12Z,15Z)/16:3(7Z,10Z,13Z)) + Oxidized ferredoxin + 4 Nicotinamide adenine dinucleotide phosphate - reduced + O2 -> Digalactosyldiacylglycerol (1-(9Z,12Z,15Z)-octadecatrienoyl,2-(4Z,7Z,10Z,13Z)-hexadecatetraenoyl, 18:3(9Z,12Z,15Z)/16:4(4Z,7Z,10Z,13Z)) + Reduced ferredoxin + 2 H2O + 4 Nicotinamide adenine dinucleotide phosphate  (cytosol)
   Genes: BBOV_II005080-t26_1-p1